Pathway: Cobalamin transport and metabolism - Escherichia coli O157:H7 TW14359 (EHEC)
KEGG pathway etw04980
Organism: Escherichia coli O157:H7 TW14359 (EHEC) (Prokaryotes > Bacteria > Enterobacteria > Escherichia)
Projected from a reference pathway through KEGG orthologs, so not all of it need apply to this organism.
Class: Organismal Systems > Digestive system

[Interactions and regulation (reference wiring, genes placed by orthology)]
* Cobamide coenzyme activates sbm.
* Cobamide coenzyme binds argK.
* argK binds sbm.

[Genes]
* argK (ECSP_3884): membrane ATPase/protein kinase [K07588; EC 3.6.5.-]
* sbm (ECSP_3883): methylmalonyl-CoA mutase [K01847; EC 5.4.99.2]
* metH (ECSP_5088): homocysteine-N5-methyltetrahydrofolate transmethylase, B12-dependent [K00548; EC 2.1.1.13]
